A KEGG organism pathway
Organism: Bacillus sp. KICET-1
The steps and any description are KEGG's general ones. This genome's genes are matched to them by orthology.
Only part of this genome's gene assignments is listed here.

Reactions
- L-Glutamate => L-Glutamyl-tRNA(Glu). tRNA(Glu) + L-Glutamate + ATP <=> L-Glutamyl-tRNA(Glu) + Diphosphate + AMP (R05578, EC 6.1.1.24). Catalysed by nondiscriminating glutamyl-tRNA synthetase: gltX (OVA33_03905).
- L-Glutamyl-tRNA(Glu) => (S)-4-Amino-5-oxopentanoate. L-Glutamyl-tRNA(Glu) + NADPH + H+ <=> (S)-4-Amino-5-oxopentanoate + tRNA(Glu) + NADP+ (R04109, EC 1.2.1.70). Catalysed by glutamyl-tRNA reductase: hemA (OVA33_11130).
- Porphobilinogen => Hydroxymethylbilane. 4 Porphobilinogen + H2O <=> Hydroxymethylbilane + 4 Ammonia (R00084, EC 2.5.1.61). Catalysed by hydroxymethylbilane synthase: hemC (OVA33_11140).
- Uroporphyrinogen III => Coproporphyrinogen III. Uroporphyrinogen III <=> Coproporphyrinogen III + 4 CO2 (R03197, EC 4.1.1.37). Catalysed by uroporphyrinogen decarboxylase: hemE (OVA33_19795).
- Malonyl-[acp] methyl ester => 3-Ketoglutaryl-[acp] methyl ester. Malonyl-[acp] methyl ester + Malonyl-[acyl-carrier protein] <=> 3-Ketoglutaryl-[acp] methyl ester + CO2 + Acyl-carrier protein (R10115, EC 2.3.1.179). Catalysed by 3-oxoacyl-[acyl-carrier-protein] synthase II: fabF (OVA33_19275).
- Glutaryl-[acp] methyl ester => 3-Ketopimeloyl-[acp] methyl ester. Glutaryl-[acp] methyl ester + Malonyl-[acyl-carrier protein] <=> 3-Ketopimeloyl-[acp] methyl ester + CO2 + Acyl-carrier protein (R10119, EC 2.3.1.179). Catalysed by 3-oxoacyl-[acyl-carrier-protein] synthase II: fabF.
- 6,7-Dimethyl-8-(D-ribityl)lumazine => Riboflavin. 2 6,7-Dimethyl-8-(D-ribityl)lumazine <=> Riboflavin + 5-Amino-6-(1-D-ribitylamino)uracil (R00066, EC 2.5.1.9). Catalysed by riboflavin synthase: ribE (OVA33_13485).
- Thiamin monophosphate => Thiamin diphosphate. ATP + Thiamin monophosphate <=> ADP + Thiamin diphosphate (R00617, EC 2.7.4.16). Catalysed by thiamine-monophosphate kinase: thiL (OVA33_01345).
- Deamino-NAD+ => NAD+. ATP + Deamino-NAD+ + Ammonia <=> AMP + Diphosphate + NAD+ (R00189, EC 6.3.1.5). Catalysed by NAD+ synthase: nadE (OVA33_02840).
- 7,8-Dihydroneopterin => 6-(Hydroxymethyl)-7,8-dihydropterin. 7,8-Dihydroneopterin <=> Glycolaldehyde + 6-(Hydroxymethyl)-7,8-dihydropterin (R03504, EC 4.1.2.25). Catalysed by 7,8-dihydroneopterin aldolase/epimerase/oxygenase: folB (OVA33_04050).
- 6-(Hydroxymethyl)-7,8-dihydropterin => Dihydropteroate. 6-(Hydroxymethyl)-7,8-dihydropterin + 4-Aminobenzoate <=> Dihydropteroate + H2O (R03066, EC 2.5.1.15). Catalysed by dihydropteroate synthase: folP (OVA33_04055).
- 6-Hydroxymethyl-7,8-dihydropterin diphosphate => Dihydropteroate. 6-Hydroxymethyl-7,8-dihydropterin diphosphate + 4-Aminobenzoate <=> Diphosphate + Dihydropteroate (R03067, EC 2.5.1.15). Catalysed by dihydropteroate synthase: folP.
- Pantetheine 4'-phosphate => Dephospho-CoA. ATP + Pantetheine 4'-phosphate <=> Diphosphate + Dephospho-CoA (R03035, EC 2.7.7.3). Catalysed by pantetheine-phosphate adenylyltransferase: coaD (OVA33_17225).
- Orotate + 5-Phospho-alpha-D-ribose 1-diphosphate => Orotidine 5'-phosphate. Orotidine 5'-phosphate + Diphosphate <=> Orotate + 5-Phospho-alpha-D-ribose 1-diphosphate (R01870, EC 2.4.2.10). Catalysed by orotate phosphoribosyltransferase: pyrE (OVA33_16970).
- L-Aspartate => beta-Alanine. L-Aspartate <=> beta-Alanine + CO2 (R00489, EC 4.1.1.11). Catalysed by aspartate 1-decarboxylase: panD (OVA33_13915).
- GTP => (8S)-3',8-Cyclo-7,8-dihydroguanosine 5'-triphosphate. GTP + S-Adenosyl-L-methionine + Reduced acceptor <=> (8S)-3',8-Cyclo-7,8-dihydroguanosine 5'-triphosphate + 5'-Deoxyadenosine + L-Methionine + Acceptor (R09394, EC 4.1.99.22). Catalysed by GTP 3',8-cyclase: moaA (OVA33_06715).
- IMP => N6-(1,2-Dicarboxyethyl)-AMP. GTP + IMP + L-Aspartate <=> GDP + Orthophosphate + N6-(1,2-Dicarboxyethyl)-AMP (R01135, EC 6.3.4.4). Catalysed by adenylosuccinate synthase: purA (OVA33_04910).
- D-Ribose 5-phosphate + D-Glyceraldehyde 3-phosphate + L-Glutamine => Pyridoxal phosphate. D-Ribose 5-phosphate + D-Glyceraldehyde 3-phosphate + L-Glutamine <=> Pyridoxal phosphate + L-Glutamate + 3 H2O + Orthophosphate (R10089, EC 4.3.3.6). Catalysed by pyridoxal 5'-phosphate synthase pdxS subunit: pdxS (OVA33_04435).
- Heme => Heme O. Heme + H2O + trans,trans-Farnesyl diphosphate <=> Heme O + Diphosphate (R07411, EC 2.5.1.141). Catalysed by heme o synthase: cyoE (OVA33_17295).
- Thiamine => 5-(2-Hydroxyethyl)-4-methylthiazole + 4-Amino-5-hydroxymethyl-2-methylpyrimidine. Thiamine + H2O <=> 4-Amino-5-hydroxymethyl-2-methylpyrimidine + 5-(2-Hydroxyethyl)-4-methylthiazole + H+ (R02133, EC 3.5.99.2). Catalysed by thiaminase (transcriptional activator TenA): tenA (OVA33_19115).
- Enzyme N6-(dihydrolipoyl)lysine <=> Enzyme N6-(lipoyl)lysine. Enzyme N6-(dihydrolipoyl)lysine + NAD+ <=> Enzyme N6-(lipoyl)lysine + NADH + H+ (R07618, EC 1.8.1.4). Catalysed by dihydrolipoyl dehydrogenase: lpdA (OVA33_13005), lpdA (OVA33_17435).
- L-Methionine => S-Adenosyl-L-methionine. Orthophosphate + Diphosphate + S-Adenosyl-L-methionine <=> ATP + L-Methionine + H2O (R00177, EC 2.5.1.6). Catalysed by S-adenosylmethionine synthetase: metK (OVA33_09895).

Other genes on the map
- folK (OVA33_04045): 2-amino-4-hydroxy-6-hydroxymethyldihydropteridine diphosphokinase [K00950; EC 2.7.6.3]

Name of this pathway: Biosynthesis of cofactors - Bacillus sp. KICET-1
KEGG pathway baki01240
Class: Pathway map

Modules complete in this genome
- Adenine ribonucleotide biosynthesis, IMP => ADP,ATP (M00049)
